Glycine, serine and threonine metabolism in Candidatus Apopatosoma intestinale
Subsystem of 1262966.0 (lanl/friendlyNets), a genome-scale metabolic model of Candidatus Apopatosoma intestinale. It holds 13 reactions and 9 genes.
The model file names no subsystems; reactions are grouped by the subsystem or pathway that their identifiers have in BiGG, VMH, KEGG or MetaCyc, so a group may be only a fragment of its pathway.

- ATP + L-Aspartate <-> 4-Phospho-L-aspartate + ADP in the cytosol. ATP:L-aspartate 4-phosphotransferase (EC 2.7.2.4), encoded by CCZ21122.1.
- NADPH + H+ + 4-Phospho-L-aspartate -> NADP + Phosphate + L-Aspartate4-semialdehyde in the cytosol. L-Aspartate-4-semialdehyde:NADP+ oxidoreductase (phosphorylating) (EC 1.2.1.11), encoded by CCZ19908.1.
- NAD + 3-Phosphoglycerate <-> 3-Phosphonooxypyruvate + NADH + H+ in the cytosol. 3-Phospho-D-glycerate:NAD+ 2-oxidoreductase (EC 1.1.1.95), encoded by CCZ19985.1 or CCZ20816.1.
- NAD + L-Threonine <-> L-2-Amino-acetoacetate + NADH + H+ in the cytosol. L-Threonine:NAD+ oxidoreductase (EC 1.1.1.103), encoded by CCZ20400.1.
- NAD + Choline <-> Betaine aldehyde + NADH + H+ in the cytosol. choline dehydrogenase (EC 1.1.1.1), encoded by CCZ20355.1.
- H2O + NADP + Betaine aldehyde -> BET + NADPH + 2 H+ in the cytosol. p-Cumic alcohol:NADP+ oxidoreductase (EC 1.2.1.8), no gene assigned.
- L-Homoserine + NAD -> NADH + H+ + L-Aspartate4-semialdehyde in the cytosol. L-Homoserine:NAD+ oxidoreductase (EC 1.1.1.3), no gene assigned.
- S-Adenosyl-homocysteine + H+ + Sarcosine -> S-Adenosyl-L-methionine + Glycine in the cytosol. S-Adenosyl-L-methionine:glycine N-methyltransferase (EC 2.1.1.156, 2.1.1.162, 2.1.1.20), no gene assigned.
- 5-10-Methylenetetrahydrofolate + H2O + Glycine <-> Tetrahydrofolate + L-Serine in the cytosol. 5,10-Methylenetetrahydrofolate:glycine hydroxymethyltransferase (EC 2.1.2.1), encoded by CCZ20164.1.
- L-Serine -> Pyruvate + NH3 in the cytosol. L-serine ammonia-lyase (EC 4.2.1.13, 4.3.1.17, 4.3.1.19), encoded by CCZ20949.1.
- L-Serine + Homocysteine -> (2R)-2-azaniumyl-4-{[(2R)-2-azaniumyl-2-carboxylatoethyl]sulfanyl}butanoate + H2O in the cytosol. L-serine hydro-lyase (adding homocysteine; L-cystathionine-forming) (EC 4.2.1.22), no gene assigned.
- Acetyl-CoA + Glycine -> CoA + L-2-Amino-acetoacetate in the cytosol. Acetyl-CoA:glycine C-acetyltransferase (EC 2.3.1.29), encoded by CCZ20399.1.
- Glycine + H+ + Succinyl-CoA -> CoA + CO2 + 5-Aminolevulinate in the cytosol. Succinyl-CoA:glycine C-succinyl-transferase(decarboxylating) (EC 2.3.1.37), no gene assigned.